# Degradation of aromatic compounds - Aeromicrobium senzhongii
KEGG pathway asez01220
Organism: Aeromicrobium senzhongii (Prokaryotes > Bacteria > Actinomycetota > Aeromicrobium)
Derived from the reference map by orthology, which does not show that the pathway is active here.
Class: Pathway map

Microorganisms are known to be capable of degrading diverse chemical substances including man-made chemicals in the environment that are mostly aromatic compounds. This diagram illustrates combination patterns of reaction modules for biodegradation of aromatic compounds, consisting of three main types of ring dihydroxylation modules, followed by meta- or ortho-cleavage modules, together with an optional preprocessing module for converting methyl group to carboxyl group on the aromatic ring.

Reactions
  trans-Cinnamate => cis-3-(3-Carboxyethenyl)-3,5-cyclohexadiene-1,2-diol. trans-Cinnamate + Oxygen + NADH + H+ <=> cis-3-(3-Carboxyethenyl)-3,5-cyclohexadiene-1,2-diol + NAD+ (R06783, EC 1.14.12.19). Catalysed by 3-phenylpropionate/trans-cinnamate dioxygenase ferredoxin component: H9L21_08520.
  2-Oxo-2,3-dihydrofuran-5-acetate => 3-Oxoadipate. 2-Oxo-2,3-dihydrofuran-5-acetate + H2O <=> 3-Oxoadipate (R02991, EC 3.1.1.24). Catalysed by 3-oxoadipate enol-lactonase: H9L21_14475.
  Phenylpropanoate => cis-3-(Carboxy-ethyl)-3,5-cyclo-hexadiene-1,2-diol. Phenylpropanoate + Oxygen + NADH + H+ <=> cis-3-(Carboxy-ethyl)-3,5-cyclo-hexadiene-1,2-diol + NAD+ (R06782, EC 1.14.12.19). Catalysed by 3-phenylpropionate/trans-cinnamate dioxygenase ferredoxin component: H9L21_08520.
